699036.5 (emmamglass/PATHGENN): Fluorobenzoate degradation
Organism: Clostridioides difficile CF5
3 reactions and 3 genes.
The model file names no subsystems; reactions are grouped by the subsystem or pathway that their identifiers have in BiGG, VMH, KEGG or MetaCyc, so a group may be only a fragment of its pathway.
Identifiers like pla:Plav_2252 are KEGG genes, often of other species, which seem to stand in for this genome's matching genes.

reaction | equation | compartment | EC | gene rule | PMID
rxn07908_c: 5-fluoromuconolactone lactonohydrolase | 5-Fluoromuconolactone + H2O <=> F- + 2 H+ + Maleylacetate | cytosol | 3.1.1.45 | pla:Plav_2252 or mgy:MGMSRv2__3679 | -
rxn07909_c: 4-fluoromuconolactone lactonohydrolase | 4-Fluoromuconolactone + H2O <=> 2 H+ + F- + Maleylacetate | cytosol | 3.1.1.45 | pla:Plav_2252 or mgy:MGMSRv2__3679 | -
rxn07904_c: 4-fluoromuconolactone lyase (decyclizing) | 4-Fluoromuconolactone => 3-Fluoro-cis,cis-muconate + H+ | cytosol | 5.5.1.1 | psuu:Psuf_018500 | -

Genes: pla:Plav_2252, mgy:MGMSRv2__3679, psuu:Psuf_018500